Pathway: Carbon metabolism - Kaistella sp. 97-N-M2
KEGG pathway kaq01200
Organism: Kaistella sp. 97-N-M2 (Prokaryotes > Bacteria > Bacteroidota > Kaistella)
Genes are placed on KEGG's reference pathway by orthology. The organism may not use every step.
Only part of this genome's gene assignments is listed here.
Class: Pathway map

Carbon metabolism is the most basic aspect of life. This map presents an overall view of central carbon metabolism, where the number of carbons is shown for each compound denoted by a circle, excluding a cofactor (CoA, CoM, THF, or THMPT) that is replaced by an asterisk. The map contains carbon utilization pathways of glycolysis (map00010), pentose phosphate pathway (map00030), and citrate cycle (map00020), and six known carbon fixation pathways (map00710 and map00720) as well as some pathways of methane metabolism (map00680). The six carbon fixation pathways are: (1) reductive pentose phosphate cycle (Calvin cycle) in plants and cyanobacteria that perform oxygenic photosynthesis, (2) reductive citrate cycle in photosynthetic green sulfur bacteria and some chemolithoautotrophs, (3) 3-hydroxypropionate bi-cycle in photosynthetic green nonsulfur bacteria, two variants of 4-hydroxybutyrate pathways in Crenarchaeota called (4) hydroxypropionate-hydroxybutyrate cycle and (5) dicarboxylate-hydroxybutyrate cycle, and (6) reductive acetyl-CoA pathway in methanogenic bacteria.

Glycolysis (Embden-Meyerhof pathway), glucose => pyruvate (module M00001, complete in this genome)
1. alpha-D-Glucose => alpha-D-Glucose 6-phosphate. ATP + alpha-D-Glucose <=> ADP + alpha-D-Glucose 6-phosphate (R01786, EC 2.7.1.2). Catalysed by glucokinase: L0B70_04410; glucokinase: L0B70_05250.
2. alpha-D-Glucose 6-phosphate <=> D-Fructose 6-phosphate (R13199, EC 5.3.1.9). Catalysed by glucose-6-phosphate isomerase: pgi (L0B70_06420).
3. D-Fructose 6-phosphate => D-Fructose 1,6-bisphosphate. ATP + D-Fructose 6-phosphate <=> ADP + D-Fructose 1,6-bisphosphate (R00756, EC 2.7.1.11). Catalysed by 6-phosphofructokinase 1: pfkA (L0B70_01995).
4. D-Fructose 1,6-bisphosphate <=> Glycerone phosphate + D-Glyceraldehyde 3-phosphate (R01068, EC 4.1.2.13). Catalysed by fructose-bisphosphate aldolase, class II: fbaA (L0B70_05160).
5. Glycerone phosphate <=> D-Glyceraldehyde 3-phosphate. D-Glyceraldehyde 3-phosphate <=> Glycerone phosphate (R01015, EC 5.3.1.1). Catalysed by triosephosphate isomerase (TIM): tpiA (L0B70_00185).
6. D-Glyceraldehyde 3-phosphate <=> 3-Phospho-D-glyceroyl phosphate. D-Glyceraldehyde 3-phosphate + Orthophosphate + NAD+ <=> 3-Phospho-D-glyceroyl phosphate + NADH + H+ (R01061, EC 1.2.1.12). Catalysed by glyceraldehyde 3-phosphate dehydrogenase (phosphorylating): gap (L0B70_02000).
7. 3-Phospho-D-glyceroyl phosphate <=> 3-Phospho-D-glycerate. Reaction R01512.
8. 3-Phospho-D-glycerate <=> 2-Phospho-D-glycerate. 2-Phospho-D-glycerate <=> 3-Phospho-D-glycerate (R01518, EC 5.4.2.12). Catalysed by 2,3-bisphosphoglycerate-independent phosphoglycerate mutase: gpmI (L0B70_12815).
9. 2-Phospho-D-glycerate <=> Phosphoenolpyruvate. 2-Phospho-D-glycerate <=> Phosphoenolpyruvate + H2O (R00658, EC 4.2.1.11). Catalysed by enolase 1/2/3: eno (L0B70_03610).
10. Phosphoenolpyruvate => Pyruvate. ATP + Pyruvate <=> ADP + Phosphoenolpyruvate (R00200, EC 2.7.1.40). Catalysed by pyruvate kinase: pyk (L0B70_07140).

Citrate cycle (TCA cycle, Krebs cycle) (module M00009, complete in this genome)
1. Acetyl-CoA + Oxaloacetate <=> Citrate. Citrate + CoA <=> Acetyl-CoA + H2O + Oxaloacetate (R00351, EC 2.3.3.1). Catalysed by citrate synthase: L0B70_03605.
2. Citrate => Isocitrate. Citrate <=> cis-Aconitate + H2O (R01325, EC 4.2.1.3). Catalysed by aconitate hydratase: L0B70_06625. Then: Isocitrate <=> cis-Aconitate + H2O (R01900, EC 4.2.1.3). Catalysed by aconitate hydratase: L0B70_06625. Alternatively: Citrate <=> Isocitrate (R01324, EC 4.2.1.3). Catalysed by aconitate hydratase: L0B70_06625.
3. Isocitrate => 2-Oxoglutarate. Isocitrate + NADP+ <=> Oxalosuccinate + NADPH + H+ (R01899, EC 1.1.1.42). Catalysed by isocitrate dehydrogenase: L0B70_11525. Then: Oxalosuccinate <=> 2-Oxoglutarate + CO2 (R00268, EC 1.1.1.42). Catalysed by isocitrate dehydrogenase: L0B70_11525. Alternatively: Isocitrate + NADP+ <=> 2-Oxoglutarate + CO2 + NADPH + H+ (R00267, EC 1.1.1.42). Catalysed by isocitrate dehydrogenase: L0B70_11525.
4. 2-Oxoglutarate + Enzyme N6-(lipoyl)lysine => [Dihydrolipoyllysine-residue succinyltransferase] S-succinyldihydrolipoyllysine. 2-Oxoglutarate + Thiamin diphosphate <=> 3-Carboxy-1-hydroxypropyl-ThPP + CO2 (R00621, EC 1.2.4.2). Catalysed by 2-oxoglutarate dehydrogenase E1 component: L0B70_10110. Then: 3-Carboxy-1-hydroxypropyl-ThPP + Enzyme N6-(lipoyl)lysine <=> [Dihydrolipoyllysine-residue succinyltransferase] S-succinyldihydrolipoyllysine + Thiamin diphosphate (R03316, EC 1.2.4.2). Catalysed by 2-oxoglutarate dehydrogenase E1 component: L0B70_10110. Alternatively: 2-Oxoglutarate + Enzyme N6-(lipoyl)lysine <=> [Dihydrolipoyllysine-residue succinyltransferase] S-succinyldihydrolipoyllysine + CO2 (R01700, EC 1.2.4.2). Catalysed by 2-oxoglutarate dehydrogenase E1 component: L0B70_10110.
5. [Dihydrolipoyllysine-residue succinyltransferase] S-succinyldihydrolipoyllysine => Succinyl-CoA + Enzyme N6-(dihydrolipoyl)lysine. Succinyl-CoA + Enzyme N6-(dihydrolipoyl)lysine <=> CoA + [Dihydrolipoyllysine-residue succinyltransferase] S-succinyldihydrolipoyllysine (R02570, EC 2.3.1.61). Catalysed by 2-oxoglutarate dehydrogenase E2 component (dihydrolipoamide succinyltransferase): L0B70_00600, odhB (L0B70_10120).
6. Enzyme N6-(dihydrolipoyl)lysine => Enzyme N6-(lipoyl)lysine. Enzyme N6-(dihydrolipoyl)lysine + NAD+ <=> Enzyme N6-(lipoyl)lysine + NADH + H+ (R07618, EC 1.8.1.4). Catalysed by dihydrolipoyl dehydrogenase: lpdA (L0B70_01085), lpdA (L0B70_11840).
7. Succinyl-CoA <=> Succinate. ATP + Succinate + CoA <=> ADP + Orthophosphate + Succinyl-CoA (R00405, EC 6.2.1.5). Catalysed by succinyl-CoA synthetase alpha subunit: sucD (L0B70_08135); succinyl-CoA synthetase beta subunit: sucC (L0B70_07235).
8. Succinate <=> Fumarate. Quinone + Succinate <=> Hydroquinone + Fumarate (R02164, EC 1.3.5.1). Catalysed by succinate dehydrogenase flavoprotein subunit: L0B70_03520; succinate dehydrogenase iron-sulfur subunit: L0B70_03510; succinate dehydrogenase cytochrome b subunit: L0B70_03525.
9. Fumarate <=> (S)-Malate. (S)-Malate <=> Fumarate + H2O (R01082, EC 4.2.1.2). Catalysed by fumarate hydratase, class II: fumC (L0B70_06150).
10. (S)-Malate => Oxaloacetate. (S)-Malate + NAD+ <=> Oxaloacetate + NADH + H+ (R00342, EC 1.1.1.37). Catalysed by malate dehydrogenase: L0B70_02765. Alternatively: (S)-Malate + Quinone <=> Oxaloacetate + Hydroquinone (R00361, EC 1.1.5.4). Catalysed by malate dehydrogenase (quinone): mqo (L0B70_01375).

Glycine cleavage system (module M00621, complete in this genome)
1. Glycine + Lipoylprotein <=> [Protein]-S8-aminomethyldihydrolipoyllysine + CO2 (R03425, EC 1.4.4.2). Catalysed by glycine cleavage system P protein (glycine dehydrogenase): gcvP (L0B70_11590).
2. [Protein]-S8-aminomethyldihydrolipoyllysine + Tetrahydrofolate <=> Dihydrolipoylprotein + 5,10-Methylenetetrahydrofolate + Ammonia (R04125, EC 2.1.2.10). Catalysed by glycine cleavage system T protein (aminomethyltransferase): gcvT (L0B70_09300).
3. Dihydrolipoylprotein => Lipoylprotein. Dihydrolipoylprotein + NAD+ <=> Lipoylprotein + NADH + H+ (R03815, EC 1.8.1.4). Catalysed by dihydrolipoyl dehydrogenase: lpdA.
4. From the substrate of step 2: Glycine + Tetrahydrofolate => Ammonia + 5,10-Methylenetetrahydrofolate. Glycine + Tetrahydrofolate + NAD+ <=> 5,10-Methylenetetrahydrofolate + Ammonia + CO2 + NADH + H+ (R01221, EC 1.4.1.27). Catalysed by glycine cleavage system P protein (glycine dehydrogenase): gcvP; dihydrolipoyl dehydrogenase: lpdA; glycine cleavage system T protein (aminomethyltransferase): gcvT; glycine cleavage system H protein: gcvH (L0B70_02650).

Pentose phosphate pathway, non-oxidative phase, fructose-6P => ribose-5P (module M00007, complete in this genome)
1. D-Fructose 6-phosphate + D-Glyceraldehyde 3-phosphate <=> D-Erythrose 4-phosphate + D-Xylulose 5-phosphate. Reaction R01067.
2. D-Erythrose 4-phosphate + D-Fructose 6-phosphate <=> Sedoheptulose 7-phosphate + D-Glyceraldehyde 3-phosphate. Sedoheptulose 7-phosphate + D-Glyceraldehyde 3-phosphate <=> D-Erythrose 4-phosphate + D-Fructose 6-phosphate (R08575, EC 2.2.1.2). Catalysed by transaldolase: tal (L0B70_04390), fsa (L0B70_11660).
3. Sedoheptulose 7-phosphate + D-Glyceraldehyde 3-phosphate <=> D-Ribose 5-phosphate + D-Xylulose 5-phosphate. Reaction R01641.
4. D-Xylulose 5-phosphate <=> D-Ribulose 5-phosphate. D-Ribulose 5-phosphate <=> D-Xylulose 5-phosphate (R01529, EC 5.1.3.1). Catalysed by ribulose-phosphate 3-epimerase: rpe (L0B70_12975).
5. D-Ribulose 5-phosphate <=> D-Ribose 5-phosphate. D-Ribose 5-phosphate <=> D-Ribulose 5-phosphate (R01056, EC 5.3.1.6). Catalysed by ribose 5-phosphate isomerase B: L0B70_04385.

Cysteine biosynthesis, serine => cysteine (module M00021, complete in this genome)
1. L-Serine => O-Acetyl-L-serine. L-Serine + Acetyl-CoA <=> O-Acetyl-L-serine + CoA (R00586, EC 2.3.1.30). Catalysed by serine O-acetyltransferase: L0B70_04560.
2. O-Acetyl-L-serine + Hydrogen sulfide => L-Cysteine. O-Acetyl-L-serine + Hydrogen sulfide <=> L-Cysteine + Acetate (R00897, EC 2.5.1.47). Catalysed by cysteine synthase: cysK (L0B70_02775).

Pentose phosphate pathway (Pentose phosphate cycle) (module M00004, partly present)
1. beta-D-Glucose 6-phosphate => D-Glucono-1,5-lactone 6-phosphate. beta-D-Glucose 6-phosphate + NADP+ <=> D-Glucono-1,5-lactone 6-phosphate + NADPH + H+ (R02736, EC 1.1.1.363, 1.1.1.49). Catalysed by glucose-6-phosphate 1-dehydrogenase: zwf (L0B70_04400). Alternatively: beta-D-Glucose 6-phosphate + NAD+ <=> D-Glucono-1,5-lactone 6-phosphate + NADH + H+ (R10907, EC 1.1.1.363). Catalysed by glucose-6-phosphate 1-dehydrogenase: zwf.
2. D-Glucono-1,5-lactone 6-phosphate => 6-Phospho-D-gluconate. Reaction R02035.
3. 6-Phospho-D-gluconate => D-Ribulose 5-phosphate. 6-Phospho-D-gluconate + NADP+ <=> D-Ribulose 5-phosphate + CO2 + NADPH + H+ (R01528, EC 1.1.1.44). Catalysed by 6-phosphogluconate dehydrogenase: gndA (L0B70_04395). Alternatively: 6-Phospho-D-gluconate + NAD+ <=> D-Ribulose 5-phosphate + CO2 + NADH + H+ (R10221, EC 1.1.1.343). Catalysed by 6-phosphogluconate dehydrogenase: gndA.
4. D-Ribulose 5-phosphate <=> D-Xylulose 5-phosphate. Reaction R01529 (rpe), as in step 4 of module M00007.
5. From the product of step 3: D-Ribulose 5-phosphate <=> D-Ribose 5-phosphate. Reaction R01056 (L0B70_04385), as in step 5 of module M00007.
6. D-Ribose 5-phosphate + D-Xylulose 5-phosphate <=> Sedoheptulose 7-phosphate + D-Glyceraldehyde 3-phosphate. Reaction R01641.
7. Sedoheptulose 7-phosphate + D-Glyceraldehyde 3-phosphate <=> D-Erythrose 4-phosphate + D-Fructose 6-phosphate. Reaction R08575 (tal, fsa), as in step 2 of module M00007.
8. D-Erythrose 4-phosphate + D-Xylulose 5-phosphate <=> D-Fructose 6-phosphate + D-Glyceraldehyde 3-phosphate. Reaction R01067.
9. D-Fructose 6-phosphate <=> alpha-D-Glucose 6-phosphate. Reaction R13199 (pgi), as in step 2 of module M00001.
10. alpha-D-Glucose 6-phosphate <=> beta-D-Glucose 6-phosphate (R02739, EC 5.3.1.9). Catalysed by glucose-6-phosphate isomerase: pgi.

Reductive pentose phosphate cycle (Calvin cycle) (module M00165, partly present)
1. CO2 + D-Ribulose 1,5-bisphosphate => 3-Phospho-D-glycerate. Reaction R00024.
2. 3-Phospho-D-glycerate <=> 3-Phospho-D-glyceroyl phosphate. Reaction R01512.
3. 3-Phospho-D-glyceroyl phosphate <=> D-Glyceraldehyde 3-phosphate. Reaction R01061 (gap), as in step 6 of module M00001.
4. D-Glyceraldehyde 3-phosphate <=> Glycerone phosphate. Reaction R01015 (tpiA), as in step 5 of module M00001.
5. D-Glyceraldehyde 3-phosphate + Glycerone phosphate <=> D-Fructose 1,6-bisphosphate. Reaction R01068 (fbaA), as in step 4 of module M00001.
6. D-Fructose 1,6-bisphosphate => D-Fructose 6-phosphate. D-Fructose 1,6-bisphosphate + H2O <=> D-Fructose 6-phosphate + Orthophosphate (R00762, EC 3.1.3.11). Catalysed by fructose-1,6-bisphosphatase I: fbp (L0B70_08205).
7. D-Fructose 6-phosphate + D-Glyceraldehyde 3-phosphate <=> D-Erythrose 4-phosphate + D-Xylulose 5-phosphate. Reaction R01067.
8. D-Erythrose 4-phosphate + Glycerone phosphate => Sedoheptulose 1,7-bisphosphate. Sedoheptulose 1,7-bisphosphate <=> Glycerone phosphate + D-Erythrose 4-phosphate (R01829, EC 4.1.2.13). Catalysed by fructose-bisphosphate aldolase, class II: fbaA.
9. From the product of step 7: D-Erythrose 4-phosphate + D-Fructose 6-phosphate <=> Sedoheptulose 7-phosphate + D-Glyceraldehyde 3-phosphate. Reaction R08575 (tal, fsa), as in step 2 of module M00007.
10. From the product of step 8: Sedoheptulose 1,7-bisphosphate => Sedoheptulose 7-phosphate. Reaction R01845.
11. Sedoheptulose 7-phosphate + D-Glyceraldehyde 3-phosphate <=> D-Ribose 5-phosphate + D-Xylulose 5-phosphate. Reaction R01641.
12. D-Ribose 5-phosphate <=> D-Ribulose 5-phosphate. Reaction R01056 (L0B70_04385), as in step 5 of module M00007.
13. From the product of step 11: D-Xylulose 5-phosphate <=> D-Ribulose 5-phosphate. Reaction R01529 (rpe), as in step 4 of module M00007.
14. D-Ribulose 5-phosphate => D-Ribulose 1,5-bisphosphate. Reaction R01523.

Serine biosynthesis, glycerate-3P => serine (module M00020, partly present)
1. 3-Phospho-D-glycerate => 3-Phosphonooxypyruvate. 3-Phospho-D-glycerate + NAD+ <=> 3-Phosphonooxypyruvate + NADH + H+ (R01513, EC 1.1.1.95). Catalysed by D-3-phosphoglycerate dehydrogenase / 2-oxoglutarate reductase: L0B70_06590.
2. 3-Phosphonooxypyruvate => O-Phospho-L-serine. O-Phospho-L-serine + 2-Oxoglutarate <=> 3-Phosphonooxypyruvate + L-Glutamate (R04173, EC 2.6.1.52). Catalysed by phosphoserine aminotransferase: serC (L0B70_11880).
3. O-Phospho-L-serine => L-Serine. Reaction R00582.

Propanoyl-CoA metabolism, propanoyl-CoA => succinyl-CoA (module M00741, partly present)
1. Propanoyl-CoA => (S)-Methylmalonyl-CoA. Reaction R01859.
2. (S)-Methylmalonyl-CoA => (R)-Methylmalonyl-CoA. (R)-Methylmalonyl-CoA <=> (S)-Methylmalonyl-CoA (R02765, EC 5.1.99.1). Catalysed by methylmalonyl-CoA/ethylmalonyl-CoA epimerase: mce (L0B70_01515).
3. (R)-Methylmalonyl-CoA <=> Succinyl-CoA (R00833, EC 5.4.99.2). Catalysed by methylmalonyl-CoA mutase: scpA (L0B70_06130).

Further reactions
- Acetyl-CoA => Malonyl-CoA. ATP + Acetyl-CoA + HCO3- <=> ADP + Orthophosphate + Malonyl-CoA (R00742, EC 6.4.1.2). Catalysed by acetyl-CoA carboxylase, biotin carboxylase subunit: accC (L0B70_03035); acetyl-CoA carboxylase carboxyl transferase subunit beta: accD (L0B70_05155); acetyl-CoA carboxylase biotin carboxyl carrier protein: accB (L0B70_03040).
- (S)-3-Hydroxybutanoyl-CoA <=> Acetoacetyl-CoA. (S)-3-Hydroxybutanoyl-CoA + NAD+ <=> Acetoacetyl-CoA + NADH + H+ (R01975, EC 1.1.1.35). Catalysed by 3-hydroxyacyl-CoA dehydrogenase: L0B70_11390.
- Acetoacetyl-CoA <=> Acetyl-CoA. 2 Acetyl-CoA <=> CoA + Acetoacetyl-CoA (R00238, EC 2.3.1.9). Catalysed by acetyl-CoA C-acetyltransferase: L0B70_11500.
- (2S)-Ethylmalonyl-CoA <=> (2R)-Ethylmalonyl-CoA (R09979, EC 5.1.99.1). Catalysed by methylmalonyl-CoA/ethylmalonyl-CoA epimerase: mce.
- Acetate => Acetyl-CoA. ATP + Acetate + CoA <=> AMP + Diphosphate + Acetyl-CoA (R00235, EC 6.2.1.1). Catalysed by acetyl-CoA synthetase: acs (L0B70_11710).
- 5,10-Methylenetetrahydrofolate => 5-Methyltetrahydrofolate. 5-Methyltetrahydrofolate + NAD+ <=> 5,10-Methylenetetrahydrofolate + NADH + H+ (R07168, EC 1.5.1.54). Catalysed by methylenetetrahydrofolate reductase (NADH): metF (L0B70_03905).
- Oxaloacetate => Phosphoenolpyruvate. ATP + Oxaloacetate <=> ADP + Phosphoenolpyruvate + CO2 (R00341, EC 4.1.1.49). Catalysed by phosphoenolpyruvate carboxykinase (ATP): pckA (L0B70_04420).
- Pyruvate => Acetyl-CoA. Pyruvate + CoA + NAD+ <=> Acetyl-CoA + CO2 + NADH + H+ (R00209, EC 1.2.1.104). Catalysed by pyruvate dehydrogenase E1 component subunit alpha: pdhA (L0B70_13240); pyruvate dehydrogenase E1 component subunit beta: L0B70_01900; dihydrolipoyl dehydrogenase: lpdA; pyruvate dehydrogenase E2 component (dihydrolipoyllysine-residue acetyltransferase): L0B70_13235.
- 2-Oxoglutarate => Succinyl-CoA. 2-Oxoglutarate + CoA + NAD+ <=> Succinyl-CoA + CO2 + NADH + H+ (R08549, EC 1.2.1.105). Catalysed by 2-oxoglutarate dehydrogenase E1 component: L0B70_10110; dihydrolipoyl dehydrogenase: lpdA; 2-oxoglutarate dehydrogenase E2 component (dihydrolipoamide succinyltransferase): L0B70_00600, odhB.
- alpha-D-Glucose 6-phosphate <=> beta-D-Fructose 6-phosphate (R02740, EC 5.3.1.9). Catalysed by glucose-6-phosphate isomerase: pgi.

Modules complete in this genome
- Cysteine biosynthesis, serine => cysteine (M00021)
- Citrate cycle, first carbon oxidation, oxaloacetate => 2-oxoglutarate (M00010)
- Citrate cycle, second carbon oxidation, 2-oxoglutarate => oxaloacetate (M00011)
- Glycolysis, core module involving three-carbon compounds (M00002)
- Glycolysis (Embden-Meyerhof pathway), glucose => pyruvate (M00001)
- Pentose phosphate pathway, non-oxidative phase, fructose-6P => ribose-5P (M00007)
- Citrate cycle (TCA cycle, Krebs cycle) (M00009)
- Glycine cleavage system (M00621)
- Pyruvate oxidation, pyruvate => acetyl-CoA (M00307)
